One subsystem of Saccharomyces_cerevisiae_(baker's_yeast)_SEED_model (yw595/SEED), a genome-scale metabolic model of Saccharomyces cerevisiae: 10 reactions and 9 genes.
The model file names no subsystems; reactions are grouped by the subsystem or pathway that their identifiers have in BiGG, VMH, KEGG or MetaCyc, so a group may be only a fragment of its pathway.

reaction | equation | compartment | EC | gene rule | PMID
Sedoheptulose-7-phosphate:D-glyceraldehyde-3-phosphate | Glyceraldehyde3-phosphate + Sedoheptulose7-phosphate <-> ribose-5-phosphate + D-Xylulose5-phosphate | cytosol | 2.2.1.1 | YBR117CorYPR074C | -
ATP:D-ribose-5-phosphate pyrophosphotransferase | ATP + ribose-5-phosphate <-> AMP + PRPP | cytosol | 2.7.6.1 | YOL061WorYBL068WorYER099CorYHL011CorYKL181W | -
D-Ribose-5-phosphate ketol-isomerase | ribose-5-phosphate <-> D-Ribulose5-phosphate | cytosol | 5.3.1.6 | RKI1 | -
D-Ribulose-5-phosphate 3-epimerase | D-Ribulose5-phosphate <-> D-Xylulose5-phosphate | cytosol | 5.1.3.1 | RPE1 | -
ATP:D-ribose 5-phosphotransferase | ATP + D-Ribose <-> ADP + ribose-5-phosphate | cytosol | 2.7.1.15 | RBK1 | -
D-Ribose 1,5-phosphomutase | Ribose 1-phosphate <-> ribose-5-phosphate | cytosol | 5.4.2.7 | YKL127WorYMR105C | -
Sedoheptulose-7-phosphate:D-glyceraldehyde-3-phosphate | Glyceraldehyde3-phosphate + Sedoheptulose7-phosphate <-> D-fructose-6-phosphate + D-Erythrose4-phosphate | cytosol | 2.2.1.2 | YLR354CorYGR043C | -
6-Phospho-D-glucono-1,5-lactone lactonohydrolase | H2O + 6-phospho-D-glucono-1-5-lactone <-> H+ + 6-Phospho-D-gluconate | cytosol | 3.1.1.31 | YNR034WorYHR163WorYGR248Wor | -
6-Phospho-D-gluconate:NADP+ 2-oxidoreductase (decarboxylating) | NADP + 6-Phospho-D-gluconate -> NADPH + CO2 + D-Ribulose5-phosphate | cytosol | 1.1.1.351, 1.1.1.44 | YGR256WorYHR183W | -
Deoxyribokinase | ADP + deoxyribose-5-phosphate <-> ATP + Thyminose | cytosol | 2.7.1.15 | RBK1 | -

Genes: YOL061WorYBL068WorYER099CorYHL011CorYKL181W, YBR117CorYPR074C, YLR354CorYGR043C, RKI1, RPE1, RBK1, YKL127WorYMR105C, YNR034WorYHR163WorYGR248Wor, YGR256WorYHR183W

Subsystem: Pentose phosphate pathway